Pathway: Cationic antimicrobial peptide (CAMP) resistance - Sphingomonas sp. MM-1
KEGG pathway sphm01503
Organism: Sphingomonas sp. MM-1 (Prokaryotes > Bacteria > Alphaproteobacteria > Sphingomonas)
Projected from a reference pathway through KEGG orthologs, so not all of it need apply to this organism.
Class: Human Diseases > Drug resistance: antimicrobial

Cationic antimicrobial peptides (CAMPs) play an important role in host defense against microbial infection and are key components of the innate immune response. These are found among all classes of life ranging from prokaryotes to humans. In addition to the natural peptides, thousands of synthetic variants have been produced. CAMPs weaken the integrity of the bacterial inner and outer membranes and subsequently kill bacterial cells. On the other hand, bacteria have developed a number of mechanisms against CAMPs. These resistance mechanisms include decreased affinity to CAMPs by substitution of anionic cell surface constituents with cationic molecules; biosynthesis and crosslinking of cell envelope components; external trapping mechanisms that bind or neutralize the CAMPs by direct secretion of proteins, or the release of CAMPs binding molecules from the host cell surface; membrane efflux pumps; and production of peptidases.

Interactions and regulation (reference wiring, genes placed by orthology):
Key: -> activation, -| inhibition, => induced expression, =| repressed expression, --- binding, -+- dissociation, ..> indirect effect, -/- lost interaction, ... state change.
G432_14390 [acrA]/G432_10660 [acrA]/G432_13415 [acrA] --- G432_13410 [acrB]/G432_10665 [acrB]/G432_14395 [acrB]
the complex of G432_14390 [acrA]/G432_10660 [acrA]/G432_13415 [acrA] + G432_13410 [acrB]/G432_10665 [acrB]/G432_14395 [acrB] --- G432_21035 [tolC]/G432_03920 [tolC]/G432_13160 [tolC]

Genes:
G432_09355: N-acetylmuramoyl-L-alanine amidase [K01448; EC 3.5.1.28]
G432_09735: protease Do [K04771; EC 3.4.21.107]
G432_06185: cyclophilin type peptidyl-prolyl cis-trans isomerase [K03767; EC 5.2.1.8]
G432_06370: cyclophilin type peptidyl-prolyl cis-trans isomerase [K03767; EC 5.2.1.8]
G432_14390: RND family efflux transporter MFP subunit [K03585]
G432_10660: secretion protein HlyD [K03585]
G432_13415: RND family efflux transporter MFP subunit [K03585]
G432_13410: hydrophobe/amphiphile efflux-1 (HAE1) family protein [K18138]
G432_10665: hydrophobe/amphiphile efflux protein [K18138]
G432_14395: acriflavin resistance protein [K18138]
G432_21035: TolC family type I secretion outer membrane protein [K12340]
G432_03920: TolC family type I secretion outer membrane protein [K12340]
G432_13160: outer membrane efflux protein [K12340]
G432_01075: hypothetical protein [K14205; EC 2.3.2.3]
